GCA_000828055.2 (dienerlab/2026_strain_course): L-sorbose degradation
Organism: an organism or community that the file does not name
3 reactions and 4 genes.

1. rxn02313, EC 1.1.1.-
   H+ + NADPH + L-Sorbose 1P <-> NADP + Sorbitol 6-phosphate  (cytosol)
   Genes: CP010523_2_4836

2. D-sorbitol-6-phosphate:NAD 2-oxidoreductase, EC 1.1.1.140
   NAD + Sorbitol 6-phosphate <-> H+ + NADH + D-fructose-6-phosphate  (cytosol)
   Genes: CP010523_2_1060 or CP010523_2_4831

3. D-Mannitol-1-phosphate:NAD+ 5-oxidoreductase, EC 1.1.1.17
   NAD + D-mannitol-1-phosphate <-> H+ + NADH + 6-O-phosphonato-beta-D-fructofuranose  (cytosol)
   Genes: CP010523_2_1060 or CP010523_2_166 or CP010523_2_4831 or CP010523_2_4836